Water-water cycle in an organism or community that the file does not name (part 45 of 47)
Subsystem of Model Exported from COBRA Toolbox (emilpaulitz/PCM), a genome-scale metabolic model of an organism or community that the file does not name. It holds 1231 reactions and 67 genes.

1171. photosystem II (PSII_h_EXP_863), EC 1.10.3.9
   2 H2O, water [chloroplast] + 4 H+, proton [chloroplast] + 4 Photon [chloroplast] + 2 Plastoquinone-9 [chloroplast] + 0.0101535 prot_G00236 [chloroplast] + 0.00851752 prot_G00247 [chloroplast] + 0.0043989 prot_G00294 [chloroplast] + 0.00585607 prot_G00357 [chloroplast] + 0.00411388 prot_G00602 [chloroplast] + 0.00354605 prot_G00645 [chloroplast] + 0.00334461 prot_G00899 [chloroplast] + 0.0105954 prot_G00948 [chloroplast] + 0.00747528 prot_G01087 [chloroplast] + 0.0033811 prot_G01591 [chloroplast] + 0.0118793 prot_G01704 [chloroplast] + 0.0170967 prot_G01712 [chloroplast] + 0.0266649 prot_G01722 [chloroplast] + 0.0144323 prot_P56761 [chloroplast] + 0.00342562 prot_P56779 [chloroplast] + 0.00150243 prot_P56781 [chloroplast] + 0.0025454 prot_P56782 [chloroplast] + 0.00239724 prot_P56790 [chloroplast] + 0.00163125 prot_P60129 [chloroplast] + 0.00139477 prot_P61839 [chloroplast] + 0.00161446 prot_P62095 [chloroplast] + 0.00152104 prot_P62100 [chloroplast] + 0.00138054 prot_P62109 [chloroplast] + 0.00172321 prot_P62113 [chloroplast] -> O2, oxygen [chloroplast] + 4 H+, proton [thylakoidLumen] + 2 Plastoquinol-9 [chloroplast]
   Genes: ATSah_0_CG10040 and ATSah_0_CG10620 and ATSah_0_CG10880 and ATSah_0_CG10990 and ATSah_0_1G15510 and ATSah_0_1G42560 and ATSah_0_1G60130 and ATSah_0_1G70900 and ATSah_0_2G15380 and ATSah_0_2G30860 and ATSah_0_3G30240 and ATSah_0_3G46130 and ATSah_0_4G14820 and AtCg00070 and AtCg00080 and AtCg00220 and AtCg00270 and AtCg00300 and AtCg00550 and AtCg00560 and AtCg00570 and AtCg00580 and AtCg00690 and AtCg00700
   KEGG R09503; MetaNetX MNXR112923

1172. photosystem II (PSII_h_EXP_864), EC 1.10.3.9
   2 H2O, water [chloroplast] + 4 H+, proton [chloroplast] + 4 Photon [chloroplast] + 2 Plastoquinone-9 [chloroplast] + 0.0101535 prot_G00236 [chloroplast] + 0.00851752 prot_G00247 [chloroplast] + 0.0043989 prot_G00294 [chloroplast] + 0.00585607 prot_G00357 [chloroplast] + 0.00411388 prot_G00602 [chloroplast] + 0.00354605 prot_G00645 [chloroplast] + 0.00334461 prot_G00899 [chloroplast] + 0.0105954 prot_G00948 [chloroplast] + 0.00747528 prot_G01087 [chloroplast] + 0.0033811 prot_G01591 [chloroplast] + 0.0170967 prot_G01637 [chloroplast] + 0.0115563 prot_G01681 [chloroplast] + 0.0266649 prot_G01748 [chloroplast] + 0.0144323 prot_P56761 [chloroplast] + 0.00342562 prot_P56779 [chloroplast] + 0.00150243 prot_P56781 [chloroplast] + 0.0025454 prot_P56782 [chloroplast] + 0.00239724 prot_P56790 [chloroplast] + 0.00163125 prot_P60129 [chloroplast] + 0.00139477 prot_P61839 [chloroplast] + 0.00161446 prot_P62095 [chloroplast] + 0.00152104 prot_P62100 [chloroplast] + 0.00138054 prot_P62109 [chloroplast] + 0.00172321 prot_P62113 [chloroplast] -> O2, oxygen [chloroplast] + 4 H+, proton [thylakoidLumen] + 2 Plastoquinol-9 [chloroplast]
   Genes: ATSah_0_CG10210 and ATSah_0_CG10340 and ATSah_0_CG10980 and ATSah_0_CG10990 and ATSah_0_1G15510 and ATSah_0_1G42560 and ATSah_0_1G60130 and ATSah_0_1G70900 and ATSah_0_2G15380 and ATSah_0_2G30860 and ATSah_0_3G30240 and ATSah_0_3G46130 and ATSah_0_4G14820 and AtCg00070 and AtCg00080 and AtCg00220 and AtCg00270 and AtCg00300 and AtCg00550 and AtCg00560 and AtCg00570 and AtCg00580 and AtCg00690 and AtCg00700
   KEGG R09503; MetaNetX MNXR112923

1173. photosystem II (PSII_h_EXP_865), EC 1.10.3.9
   2 H2O, water [chloroplast] + 4 H+, proton [chloroplast] + 4 Photon [chloroplast] + 2 Plastoquinone-9 [chloroplast] + 0.0101535 prot_G00236 [chloroplast] + 0.00851752 prot_G00247 [chloroplast] + 0.0043989 prot_G00294 [chloroplast] + 0.00585607 prot_G00357 [chloroplast] + 0.00411388 prot_G00602 [chloroplast] + 0.00354605 prot_G00645 [chloroplast] + 0.00334461 prot_G00899 [chloroplast] + 0.0105954 prot_G00948 [chloroplast] + 0.00747528 prot_G01087 [chloroplast] + 0.0266649 prot_G01579 [chloroplast] + 0.0170967 prot_G01637 [chloroplast] + 0.0118793 prot_G01662 [chloroplast] + 0.0033811 prot_G01701 [chloroplast] + 0.0144323 prot_P56761 [chloroplast] + 0.00342562 prot_P56779 [chloroplast] + 0.00150243 prot_P56781 [chloroplast] + 0.0025454 prot_P56782 [chloroplast] + 0.00239724 prot_P56790 [chloroplast] + 0.00163125 prot_P60129 [chloroplast] + 0.00139477 prot_P61839 [chloroplast] + 0.00161446 prot_P62095 [chloroplast] + 0.00152104 prot_P62100 [chloroplast] + 0.00138054 prot_P62109 [chloroplast] + 0.00172321 prot_P62113 [chloroplast] -> O2, oxygen [chloroplast] + 4 H+, proton [thylakoidLumen] + 2 Plastoquinol-9 [chloroplast]
   Genes: ATSah_0_CG10150 and ATSah_0_CG10480 and ATSah_0_CG10890 and ATSah_0_CG10980 and ATSah_0_1G15510 and ATSah_0_1G42560 and ATSah_0_1G60130 and ATSah_0_1G70900 and ATSah_0_2G15380 and ATSah_0_2G30860 and ATSah_0_3G30240 and ATSah_0_3G46130 and ATSah_0_4G14820 and AtCg00070 and AtCg00080 and AtCg00220 and AtCg00270 and AtCg00300 and AtCg00550 and AtCg00560 and AtCg00570 and AtCg00580 and AtCg00690 and AtCg00700
   KEGG R09503; MetaNetX MNXR112923

1174. photosystem II (PSII_h_EXP_866), EC 1.10.3.9
   2 H2O, water [chloroplast] + 4 H+, proton [chloroplast] + 4 Photon [chloroplast] + 2 Plastoquinone-9 [chloroplast] + 0.0101535 prot_G00236 [chloroplast] + 0.00851752 prot_G00247 [chloroplast] + 0.0043989 prot_G00294 [chloroplast] + 0.00585607 prot_G00357 [chloroplast] + 0.00411388 prot_G00602 [chloroplast] + 0.00354605 prot_G00645 [chloroplast] + 0.00334461 prot_G00899 [chloroplast] + 0.0105954 prot_G00948 [chloroplast] + 0.00747528 prot_G01087 [chloroplast] + 0.0266649 prot_G01579 [chloroplast] + 0.0033811 prot_G01591 [chloroplast] + 0.0118793 prot_G01662 [chloroplast] + 0.0170967 prot_G01712 [chloroplast] + 0.0144323 prot_P56761 [chloroplast] + 0.00342562 prot_P56779 [chloroplast] + 0.00150243 prot_P56781 [chloroplast] + 0.0025454 prot_P56782 [chloroplast] + 0.00239724 prot_P56790 [chloroplast] + 0.00163125 prot_P60129 [chloroplast] + 0.00139477 prot_P61839 [chloroplast] + 0.00161446 prot_P62095 [chloroplast] + 0.00152104 prot_P62100 [chloroplast] + 0.00138054 prot_P62109 [chloroplast] + 0.00172321 prot_P62113 [chloroplast] -> O2, oxygen [chloroplast] + 4 H+, proton [thylakoidLumen] + 2 Plastoquinol-9 [chloroplast]
   Genes: ATSah_0_CG10150 and ATSah_0_CG10480 and ATSah_0_CG10880 and ATSah_0_CG10990 and ATSah_0_1G15510 and ATSah_0_1G42560 and ATSah_0_1G60130 and ATSah_0_1G70900 and ATSah_0_2G15380 and ATSah_0_2G30860 and ATSah_0_3G30240 and ATSah_0_3G46130 and ATSah_0_4G14820 and AtCg00070 and AtCg00080 and AtCg00220 and AtCg00270 and AtCg00300 and AtCg00550 and AtCg00560 and AtCg00570 and AtCg00580 and AtCg00690 and AtCg00700
   KEGG R09503; MetaNetX MNXR112923

1175. photosystem II (PSII_h_EXP_867), EC 1.10.3.9
   2 H2O, water [chloroplast] + 4 H+, proton [chloroplast] + 4 Photon [chloroplast] + 2 Plastoquinone-9 [chloroplast] + 0.0101535 prot_G00236 [chloroplast] + 0.00851752 prot_G00247 [chloroplast] + 0.0043989 prot_G00294 [chloroplast] + 0.00585607 prot_G00357 [chloroplast] + 0.00411388 prot_G00602 [chloroplast] + 0.00354605 prot_G00645 [chloroplast] + 0.00334461 prot_G00899 [chloroplast] + 0.0105954 prot_G00948 [chloroplast] + 0.00747528 prot_G01087 [chloroplast] + 0.0266649 prot_G01579 [chloroplast] + 0.0170967 prot_G01606 [chloroplast] + 0.0033811 prot_G01701 [chloroplast] + 0.0118793 prot_G01704 [chloroplast] + 0.0144323 prot_P56761 [chloroplast] + 0.00342562 prot_P56779 [chloroplast] + 0.00150243 prot_P56781 [chloroplast] + 0.0025454 prot_P56782 [chloroplast] + 0.00239724 prot_P56790 [chloroplast] + 0.00163125 prot_P60129 [chloroplast] + 0.00139477 prot_P61839 [chloroplast] + 0.00161446 prot_P62095 [chloroplast] + 0.00152104 prot_P62100 [chloroplast] + 0.00138054 prot_P62109 [chloroplast] + 0.00172321 prot_P62113 [chloroplast] -> O2, oxygen [chloroplast] + 4 H+, proton [thylakoidLumen] + 2 Plastoquinol-9 [chloroplast]
   Genes: ATSah_0_CG10040 and ATSah_0_CG10480 and ATSah_0_CG10890 and ATSah_0_CG11090 and ATSah_0_1G15510 and ATSah_0_1G42560 and ATSah_0_1G60130 and ATSah_0_1G70900 and ATSah_0_2G15380 and ATSah_0_2G30860 and ATSah_0_3G30240 and ATSah_0_3G46130 and ATSah_0_4G14820 and AtCg00070 and AtCg00080 and AtCg00220 and AtCg00270 and AtCg00300 and AtCg00550 and AtCg00560 and AtCg00570 and AtCg00580 and AtCg00690 and AtCg00700
   KEGG R09503; MetaNetX MNXR112923

1176. photosystem II (PSII_h_EXP_868), EC 1.10.3.9
   2 H2O, water [chloroplast] + 4 H+, proton [chloroplast] + 4 Photon [chloroplast] + 2 Plastoquinone-9 [chloroplast] + 0.0101535 prot_G00236 [chloroplast] + 0.00851752 prot_G00247 [chloroplast] + 0.0043989 prot_G00294 [chloroplast] + 0.00585607 prot_G00357 [chloroplast] + 0.00411388 prot_G00602 [chloroplast] + 0.00354605 prot_G00645 [chloroplast] + 0.00334461 prot_G00899 [chloroplast] + 0.0105954 prot_G00948 [chloroplast] + 0.00747528 prot_G01087 [chloroplast] + 0.0266649 prot_G01579 [chloroplast] + 0.0033811 prot_G01673 [chloroplast] + 0.0118793 prot_G01704 [chloroplast] + 0.0170967 prot_G01712 [chloroplast] + 0.0144323 prot_P56761 [chloroplast] + 0.00342562 prot_P56779 [chloroplast] + 0.00150243 prot_P56781 [chloroplast] + 0.0025454 prot_P56782 [chloroplast] + 0.00239724 prot_P56790 [chloroplast] + 0.00163125 prot_P60129 [chloroplast] + 0.00139477 prot_P61839 [chloroplast] + 0.00161446 prot_P62095 [chloroplast] + 0.00152104 prot_P62100 [chloroplast] + 0.00138054 prot_P62109 [chloroplast] + 0.00172321 prot_P62113 [chloroplast] -> O2, oxygen [chloroplast] + 4 H+, proton [thylakoidLumen] + 2 Plastoquinol-9 [chloroplast]
   Genes: ATSah_0_CG10040 and ATSah_0_CG10480 and ATSah_0_CG10880 and ATSah_0_CG11100 and ATSah_0_1G15510 and ATSah_0_1G42560 and ATSah_0_1G60130 and ATSah_0_1G70900 and ATSah_0_2G15380 and ATSah_0_2G30860 and ATSah_0_3G30240 and ATSah_0_3G46130 and ATSah_0_4G14820 and AtCg00070 and AtCg00080 and AtCg00220 and AtCg00270 and AtCg00300 and AtCg00550 and AtCg00560 and AtCg00570 and AtCg00580 and AtCg00690 and AtCg00700
   KEGG R09503; MetaNetX MNXR112923

1177. photosystem II (PSII_h_EXP_869), EC 1.10.3.9
   2 H2O, water [chloroplast] + 4 H+, proton [chloroplast] + 4 Photon [chloroplast] + 2 Plastoquinone-9 [chloroplast] + 0.0101535 prot_G00236 [chloroplast] + 0.00851752 prot_G00247 [chloroplast] + 0.0043989 prot_G00294 [chloroplast] + 0.00585607 prot_G00357 [chloroplast] + 0.00411388 prot_G00602 [chloroplast] + 0.00354605 prot_G00645 [chloroplast] + 0.00334461 prot_G00899 [chloroplast] + 0.0105954 prot_G00948 [chloroplast] + 0.00747528 prot_G01087 [chloroplast] + 0.0266649 prot_G01579 [chloroplast] + 0.0033811 prot_G01591 [chloroplast] + 0.0170967 prot_G01637 [chloroplast] + 0.0118793 prot_G01704 [chloroplast] + 0.0144323 prot_P56761 [chloroplast] + 0.00342562 prot_P56779 [chloroplast] + 0.00150243 prot_P56781 [chloroplast] + 0.0025454 prot_P56782 [chloroplast] + 0.00239724 prot_P56790 [chloroplast] + 0.00163125 prot_P60129 [chloroplast] + 0.00139477 prot_P61839 [chloroplast] + 0.00161446 prot_P62095 [chloroplast] + 0.00152104 prot_P62100 [chloroplast] + 0.00138054 prot_P62109 [chloroplast] + 0.00172321 prot_P62113 [chloroplast] -> O2, oxygen [chloroplast] + 4 H+, proton [thylakoidLumen] + 2 Plastoquinol-9 [chloroplast]
   Genes: ATSah_0_CG10040 and ATSah_0_CG10480 and ATSah_0_CG10980 and ATSah_0_CG10990 and ATSah_0_1G15510 and ATSah_0_1G42560 and ATSah_0_1G60130 and ATSah_0_1G70900 and ATSah_0_2G15380 and ATSah_0_2G30860 and ATSah_0_3G30240 and ATSah_0_3G46130 and ATSah_0_4G14820 and AtCg00070 and AtCg00080 and AtCg00220 and AtCg00270 and AtCg00300 and AtCg00550 and AtCg00560 and AtCg00570 and AtCg00580 and AtCg00690 and AtCg00700
   KEGG R09503; MetaNetX MNXR112923

1178. photosystem II (PSII_h_EXP_87), EC 1.10.3.9
   2 H2O, water [chloroplast] + 4 H+, proton [chloroplast] + 4 Photon [chloroplast] + 2 Plastoquinone-9 [chloroplast] + 0.0101535 prot_G00236 [chloroplast] + 0.00851752 prot_G00247 [chloroplast] + 0.0043989 prot_G00294 [chloroplast] + 0.00585607 prot_G00357 [chloroplast] + 0.00411388 prot_G00602 [chloroplast] + 0.00354605 prot_G00645 [chloroplast] + 0.00334461 prot_G00899 [chloroplast] + 0.00721216 prot_G00996 [chloroplast] + 0.0106338 prot_G01424 [chloroplast] + 0.0170967 prot_G01637 [chloroplast] + 0.0118793 prot_G01693 [chloroplast] + 0.0033811 prot_G01701 [chloroplast] + 0.0266649 prot_G01748 [chloroplast] + 0.0144323 prot_P56761 [chloroplast] + 0.00342562 prot_P56779 [chloroplast] + 0.00150243 prot_P56781 [chloroplast] + 0.0025454 prot_P56782 [chloroplast] + 0.00239724 prot_P56790 [chloroplast] + 0.00163125 prot_P60129 [chloroplast] + 0.00139477 prot_P61839 [chloroplast] + 0.00161446 prot_P62095 [chloroplast] + 0.00152104 prot_P62100 [chloroplast] + 0.00138054 prot_P62109 [chloroplast] + 0.00172321 prot_P62113 [chloroplast] -> O2, oxygen [chloroplast] + 4 H+, proton [thylakoidLumen] + 2 Plastoquinol-9 [chloroplast]
   Genes: ATSah_0_CG10210 and ATSah_0_CG10890 and ATSah_0_CG10980 and ATSah_0_CG11420 and ATSah_0_1G15510 and ATSah_0_1G42560 and ATSah_0_1G60130 and ATSah_0_1G70900 and ATSah_0_2G15380 and ATSah_0_2G30860 and ATSah_0_3G30240 and ATSah_0_4G29200 and ATSah_0_5G64760 and AtCg00070 and AtCg00080 and AtCg00220 and AtCg00270 and AtCg00300 and AtCg00550 and AtCg00560 and AtCg00570 and AtCg00580 and AtCg00690 and AtCg00700
   KEGG R09503; MetaNetX MNXR112923

1179. photosystem II (PSII_h_EXP_870), EC 1.10.3.9
   2 H2O, water [chloroplast] + 4 H+, proton [chloroplast] + 4 Photon [chloroplast] + 2 Plastoquinone-9 [chloroplast] + 0.0101535 prot_G00236 [chloroplast] + 0.00851752 prot_G00247 [chloroplast] + 0.0043989 prot_G00294 [chloroplast] + 0.00585607 prot_G00357 [chloroplast] + 0.00411388 prot_G00602 [chloroplast] + 0.00354605 prot_G00645 [chloroplast] + 0.00334461 prot_G00899 [chloroplast] + 0.0105954 prot_G00948 [chloroplast] + 0.00747528 prot_G01087 [chloroplast] + 0.0266649 prot_G01623 [chloroplast] + 0.0118793 prot_G01662 [chloroplast] + 0.0033811 prot_G01701 [chloroplast] + 0.0170967 prot_G01712 [chloroplast] + 0.0144323 prot_P56761 [chloroplast] + 0.00342562 prot_P56779 [chloroplast] + 0.00150243 prot_P56781 [chloroplast] + 0.0025454 prot_P56782 [chloroplast] + 0.00239724 prot_P56790 [chloroplast] + 0.00163125 prot_P60129 [chloroplast] + 0.00139477 prot_P61839 [chloroplast] + 0.00161446 prot_P62095 [chloroplast] + 0.00152104 prot_P62100 [chloroplast] + 0.00138054 prot_P62109 [chloroplast] + 0.00172321 prot_P62113 [chloroplast] -> O2, oxygen [chloroplast] + 4 H+, proton [thylakoidLumen] + 2 Plastoquinol-9 [chloroplast]
   Genes: ATSah_0_CG10150 and ATSah_0_CG10560 and ATSah_0_CG10880 and ATSah_0_CG10890 and ATSah_0_1G15510 and ATSah_0_1G42560 and ATSah_0_1G60130 and ATSah_0_1G70900 and ATSah_0_2G15380 and ATSah_0_2G30860 and ATSah_0_3G30240 and ATSah_0_3G46130 and ATSah_0_4G14820 and AtCg00070 and AtCg00080 and AtCg00220 and AtCg00270 and AtCg00300 and AtCg00550 and AtCg00560 and AtCg00570 and AtCg00580 and AtCg00690 and AtCg00700
   KEGG R09503; MetaNetX MNXR112923

1180. photosystem II (PSII_h_EXP_871), EC 1.10.3.9
   2 H2O, water [chloroplast] + 4 H+, proton [chloroplast] + 4 Photon [chloroplast] + 2 Plastoquinone-9 [chloroplast] + 0.0101535 prot_G00236 [chloroplast] + 0.00851752 prot_G00247 [chloroplast] + 0.0043989 prot_G00294 [chloroplast] + 0.00585607 prot_G00357 [chloroplast] + 0.00411388 prot_G00602 [chloroplast] + 0.00354605 prot_G00645 [chloroplast] + 0.00334461 prot_G00899 [chloroplast] + 0.0105954 prot_G00948 [chloroplast] + 0.00747528 prot_G01087 [chloroplast] + 0.0033811 prot_G01701 [chloroplast] + 0.0118793 prot_G01704 [chloroplast] + 0.0170967 prot_G01712 [chloroplast] + 0.0266649 prot_G01737 [chloroplast] + 0.0144323 prot_P56761 [chloroplast] + 0.00342562 prot_P56779 [chloroplast] + 0.00150243 prot_P56781 [chloroplast] + 0.0025454 prot_P56782 [chloroplast] + 0.00239724 prot_P56790 [chloroplast] + 0.00163125 prot_P60129 [chloroplast] + 0.00139477 prot_P61839 [chloroplast] + 0.00161446 prot_P62095 [chloroplast] + 0.00152104 prot_P62100 [chloroplast] + 0.00138054 prot_P62109 [chloroplast] + 0.00172321 prot_P62113 [chloroplast] -> O2, oxygen [chloroplast] + 4 H+, proton [thylakoidLumen] + 2 Plastoquinol-9 [chloroplast]
   Genes: ATSah_0_CG10040 and ATSah_0_CG10660 and ATSah_0_CG10880 and ATSah_0_CG10890 and ATSah_0_1G15510 and ATSah_0_1G42560 and ATSah_0_1G60130 and ATSah_0_1G70900 and ATSah_0_2G15380 and ATSah_0_2G30860 and ATSah_0_3G30240 and ATSah_0_3G46130 and ATSah_0_4G14820 and AtCg00070 and AtCg00080 and AtCg00220 and AtCg00270 and AtCg00300 and AtCg00550 and AtCg00560 and AtCg00570 and AtCg00580 and AtCg00690 and AtCg00700
   KEGG R09503; MetaNetX MNXR112923

1181. photosystem II (PSII_h_EXP_872), EC 1.10.3.9
   2 H2O, water [chloroplast] + 4 H+, proton [chloroplast] + 4 Photon [chloroplast] + 2 Plastoquinone-9 [chloroplast] + 0.0101535 prot_G00236 [chloroplast] + 0.00851752 prot_G00247 [chloroplast] + 0.0043989 prot_G00294 [chloroplast] + 0.00585607 prot_G00357 [chloroplast] + 0.00411388 prot_G00602 [chloroplast] + 0.00354605 prot_G00645 [chloroplast] + 0.00334461 prot_G00899 [chloroplast] + 0.0105954 prot_G00948 [chloroplast] + 0.00747528 prot_G01087 [chloroplast] + 0.0266649 prot_G01623 [chloroplast] + 0.0170967 prot_G01637 [chloroplast] + 0.0033811 prot_G01701 [chloroplast] + 0.0118793 prot_G01704 [chloroplast] + 0.0144323 prot_P56761 [chloroplast] + 0.00342562 prot_P56779 [chloroplast] + 0.00150243 prot_P56781 [chloroplast] + 0.0025454 prot_P56782 [chloroplast] + 0.00239724 prot_P56790 [chloroplast] + 0.00163125 prot_P60129 [chloroplast] + 0.00139477 prot_P61839 [chloroplast] + 0.00161446 prot_P62095 [chloroplast] + 0.00152104 prot_P62100 [chloroplast] + 0.00138054 prot_P62109 [chloroplast] + 0.00172321 prot_P62113 [chloroplast] -> O2, oxygen [chloroplast] + 4 H+, proton [thylakoidLumen] + 2 Plastoquinol-9 [chloroplast]
   Genes: ATSah_0_CG10040 and ATSah_0_CG10560 and ATSah_0_CG10890 and ATSah_0_CG10980 and ATSah_0_1G15510 and ATSah_0_1G42560 and ATSah_0_1G60130 and ATSah_0_1G70900 and ATSah_0_2G15380 and ATSah_0_2G30860 and ATSah_0_3G30240 and ATSah_0_3G46130 and ATSah_0_4G14820 and AtCg00070 and AtCg00080 and AtCg00220 and AtCg00270 and AtCg00300 and AtCg00550 and AtCg00560 and AtCg00570 and AtCg00580 and AtCg00690 and AtCg00700
   KEGG R09503; MetaNetX MNXR112923

1182. photosystem II (PSII_h_EXP_873), EC 1.10.3.9
   2 H2O, water [chloroplast] + 4 H+, proton [chloroplast] + 4 Photon [chloroplast] + 2 Plastoquinone-9 [chloroplast] + 0.0101535 prot_G00236 [chloroplast] + 0.00851752 prot_G00247 [chloroplast] + 0.0043989 prot_G00294 [chloroplast] + 0.00585607 prot_G00357 [chloroplast] + 0.00411388 prot_G00602 [chloroplast] + 0.00354605 prot_G00645 [chloroplast] + 0.00334461 prot_G00899 [chloroplast] + 0.0105954 prot_G00948 [chloroplast] + 0.00747528 prot_G01087 [chloroplast] + 0.0033811 prot_G01591 [chloroplast] + 0.0266649 prot_G01623 [chloroplast] + 0.0118793 prot_G01704 [chloroplast] + 0.0170967 prot_G01712 [chloroplast] + 0.0144323 prot_P56761 [chloroplast] + 0.00342562 prot_P56779 [chloroplast] + 0.00150243 prot_P56781 [chloroplast] + 0.0025454 prot_P56782 [chloroplast] + 0.00239724 prot_P56790 [chloroplast] + 0.00163125 prot_P60129 [chloroplast] + 0.00139477 prot_P61839 [chloroplast] + 0.00161446 prot_P62095 [chloroplast] + 0.00152104 prot_P62100 [chloroplast] + 0.00138054 prot_P62109 [chloroplast] + 0.00172321 prot_P62113 [chloroplast] -> O2, oxygen [chloroplast] + 4 H+, proton [thylakoidLumen] + 2 Plastoquinol-9 [chloroplast]
   Genes: ATSah_0_CG10040 and ATSah_0_CG10560 and ATSah_0_CG10880 and ATSah_0_CG10990 and ATSah_0_1G15510 and ATSah_0_1G42560 and ATSah_0_1G60130 and ATSah_0_1G70900 and ATSah_0_2G15380 and ATSah_0_2G30860 and ATSah_0_3G30240 and ATSah_0_3G46130 and ATSah_0_4G14820 and AtCg00070 and AtCg00080 and AtCg00220 and AtCg00270 and AtCg00300 and AtCg00550 and AtCg00560 and AtCg00570 and AtCg00580 and AtCg00690 and AtCg00700
   KEGG R09503; MetaNetX MNXR112923

1183. photosystem II (PSII_h_EXP_874), EC 1.10.3.9
   2 H2O, water [chloroplast] + 4 H+, proton [chloroplast] + 4 Photon [chloroplast] + 2 Plastoquinone-9 [chloroplast] + 0.0101535 prot_G00236 [chloroplast] + 0.00851752 prot_G00247 [chloroplast] + 0.0043989 prot_G00294 [chloroplast] + 0.00585607 prot_G00357 [chloroplast] + 0.00411388 prot_G00602 [chloroplast] + 0.00354605 prot_G00645 [chloroplast] + 0.00334461 prot_G00899 [chloroplast] + 0.0105954 prot_G00948 [chloroplast] + 0.00747528 prot_G01087 [chloroplast] + 0.0033811 prot_G01591 [chloroplast] + 0.0170967 prot_G01606 [chloroplast] + 0.0118793 prot_G01662 [chloroplast] + 0.0266649 prot_G01748 [chloroplast] + 0.0144323 prot_P56761 [chloroplast] + 0.00342562 prot_P56779 [chloroplast] + 0.00150243 prot_P56781 [chloroplast] + 0.0025454 prot_P56782 [chloroplast] + 0.00239724 prot_P56790 [chloroplast] + 0.00163125 prot_P60129 [chloroplast] + 0.00139477 prot_P61839 [chloroplast] + 0.00161446 prot_P62095 [chloroplast] + 0.00152104 prot_P62100 [chloroplast] + 0.00138054 prot_P62109 [chloroplast] + 0.00172321 prot_P62113 [chloroplast] -> O2, oxygen [chloroplast] + 4 H+, proton [thylakoidLumen] + 2 Plastoquinol-9 [chloroplast]
   Genes: ATSah_0_CG10150 and ATSah_0_CG10210 and ATSah_0_CG10990 and ATSah_0_CG11090 and ATSah_0_1G15510 and ATSah_0_1G42560 and ATSah_0_1G60130 and ATSah_0_1G70900 and ATSah_0_2G15380 and ATSah_0_2G30860 and ATSah_0_3G30240 and ATSah_0_3G46130 and ATSah_0_4G14820 and AtCg00070 and AtCg00080 and AtCg00220 and AtCg00270 and AtCg00300 and AtCg00550 and AtCg00560 and AtCg00570 and AtCg00580 and AtCg00690 and AtCg00700
   KEGG R09503; MetaNetX MNXR112923

1184. photosystem II (PSII_h_EXP_875), EC 1.10.3.9
   2 H2O, water [chloroplast] + 4 H+, proton [chloroplast] + 4 Photon [chloroplast] + 2 Plastoquinone-9 [chloroplast] + 0.0101535 prot_G00236 [chloroplast] + 0.00851752 prot_G00247 [chloroplast] + 0.0043989 prot_G00294 [chloroplast] + 0.00585607 prot_G00357 [chloroplast] + 0.00411388 prot_G00602 [chloroplast] + 0.00354605 prot_G00645 [chloroplast] + 0.00334461 prot_G00899 [chloroplast] + 0.0105954 prot_G00948 [chloroplast] + 0.00747528 prot_G01087 [chloroplast] + 0.0170967 prot_G01637 [chloroplast] + 0.0118793 prot_G01662 [chloroplast] + 0.0033811 prot_G01673 [chloroplast] + 0.0266649 prot_G01748 [chloroplast] + 0.0144323 prot_P56761 [chloroplast] + 0.00342562 prot_P56779 [chloroplast] + 0.00150243 prot_P56781 [chloroplast] + 0.0025454 prot_P56782 [chloroplast] + 0.00239724 prot_P56790 [chloroplast] + 0.00163125 prot_P60129 [chloroplast] + 0.00139477 prot_P61839 [chloroplast] + 0.00161446 prot_P62095 [chloroplast] + 0.00152104 prot_P62100 [chloroplast] + 0.00138054 prot_P62109 [chloroplast] + 0.00172321 prot_P62113 [chloroplast] -> O2, oxygen [chloroplast] + 4 H+, proton [thylakoidLumen] + 2 Plastoquinol-9 [chloroplast]
   Genes: ATSah_0_CG10150 and ATSah_0_CG10210 and ATSah_0_CG10980 and ATSah_0_CG11100 and ATSah_0_1G15510 and ATSah_0_1G42560 and ATSah_0_1G60130 and ATSah_0_1G70900 and ATSah_0_2G15380 and ATSah_0_2G30860 and ATSah_0_3G30240 and ATSah_0_3G46130 and ATSah_0_4G14820 and AtCg00070 and AtCg00080 and AtCg00220 and AtCg00270 and AtCg00300 and AtCg00550 and AtCg00560 and AtCg00570 and AtCg00580 and AtCg00690 and AtCg00700
   KEGG R09503; MetaNetX MNXR112923

1185. photosystem II (PSII_h_EXP_876), EC 1.10.3.9
   2 H2O, water [chloroplast] + 4 H+, proton [chloroplast] + 4 Photon [chloroplast] + 2 Plastoquinone-9 [chloroplast] + 0.0101535 prot_G00236 [chloroplast] + 0.00851752 prot_G00247 [chloroplast] + 0.0043989 prot_G00294 [chloroplast] + 0.00585607 prot_G00357 [chloroplast] + 0.00411388 prot_G00602 [chloroplast] + 0.00354605 prot_G00645 [chloroplast] + 0.00334461 prot_G00899 [chloroplast] + 0.0105954 prot_G00948 [chloroplast] + 0.00747528 prot_G01087 [chloroplast] + 0.0170967 prot_G01606 [chloroplast] + 0.0033811 prot_G01673 [chloroplast] + 0.0118793 prot_G01704 [chloroplast] + 0.0266649 prot_G01748 [chloroplast] + 0.0144323 prot_P56761 [chloroplast] + 0.00342562 prot_P56779 [chloroplast] + 0.00150243 prot_P56781 [chloroplast] + 0.0025454 prot_P56782 [chloroplast] + 0.00239724 prot_P56790 [chloroplast] + 0.00163125 prot_P60129 [chloroplast] + 0.00139477 prot_P61839 [chloroplast] + 0.00161446 prot_P62095 [chloroplast] + 0.00152104 prot_P62100 [chloroplast] + 0.00138054 prot_P62109 [chloroplast] + 0.00172321 prot_P62113 [chloroplast] -> O2, oxygen [chloroplast] + 4 H+, proton [thylakoidLumen] + 2 Plastoquinol-9 [chloroplast]
   Genes: ATSah_0_CG10040 and ATSah_0_CG10210 and ATSah_0_CG11090 and ATSah_0_CG11100 and ATSah_0_1G15510 and ATSah_0_1G42560 and ATSah_0_1G60130 and ATSah_0_1G70900 and ATSah_0_2G15380 and ATSah_0_2G30860 and ATSah_0_3G30240 and ATSah_0_3G46130 and ATSah_0_4G14820 and AtCg00070 and AtCg00080 and AtCg00220 and AtCg00270 and AtCg00300 and AtCg00550 and AtCg00560 and AtCg00570 and AtCg00580 and AtCg00690 and AtCg00700
   KEGG R09503; MetaNetX MNXR112923

1186. photosystem II (PSII_h_EXP_877), EC 1.10.3.9
   2 H2O, water [chloroplast] + 4 H+, proton [chloroplast] + 4 Photon [chloroplast] + 2 Plastoquinone-9 [chloroplast] + 0.0101535 prot_G00236 [chloroplast] + 0.00851752 prot_G00247 [chloroplast] + 0.0043989 prot_G00294 [chloroplast] + 0.00585607 prot_G00357 [chloroplast] + 0.00411388 prot_G00602 [chloroplast] + 0.00354605 prot_G00645 [chloroplast] + 0.00334461 prot_G00899 [chloroplast] + 0.0105954 prot_G00948 [chloroplast] + 0.00747528 prot_G01087 [chloroplast] + 0.0033811 prot_G01701 [chloroplast] + 0.0118793 prot_G01704 [chloroplast] + 0.0170967 prot_G01712 [chloroplast] + 0.0266649 prot_G01722 [chloroplast] + 0.0144323 prot_P56761 [chloroplast] + 0.00342562 prot_P56779 [chloroplast] + 0.00150243 prot_P56781 [chloroplast] + 0.0025454 prot_P56782 [chloroplast] + 0.00239724 prot_P56790 [chloroplast] + 0.00163125 prot_P60129 [chloroplast] + 0.00139477 prot_P61839 [chloroplast] + 0.00161446 prot_P62095 [chloroplast] + 0.00152104 prot_P62100 [chloroplast] + 0.00138054 prot_P62109 [chloroplast] + 0.00172321 prot_P62113 [chloroplast] -> O2, oxygen [chloroplast] + 4 H+, proton [thylakoidLumen] + 2 Plastoquinol-9 [chloroplast]
   Genes: ATSah_0_CG10040 and ATSah_0_CG10620 and ATSah_0_CG10880 and ATSah_0_CG10890 and ATSah_0_1G15510 and ATSah_0_1G42560 and ATSah_0_1G60130 and ATSah_0_1G70900 and ATSah_0_2G15380 and ATSah_0_2G30860 and ATSah_0_3G30240 and ATSah_0_3G46130 and ATSah_0_4G14820 and AtCg00070 and AtCg00080 and AtCg00220 and AtCg00270 and AtCg00300 and AtCg00550 and AtCg00560 and AtCg00570 and AtCg00580 and AtCg00690 and AtCg00700
   KEGG R09503; MetaNetX MNXR112923

1187. photosystem II (PSII_h_EXP_878), EC 1.10.3.9
   2 H2O, water [chloroplast] + 4 H+, proton [chloroplast] + 4 Photon [chloroplast] + 2 Plastoquinone-9 [chloroplast] + 0.0101535 prot_G00236 [chloroplast] + 0.00851752 prot_G00247 [chloroplast] + 0.0043989 prot_G00294 [chloroplast] + 0.00585607 prot_G00357 [chloroplast] + 0.00411388 prot_G00602 [chloroplast] + 0.00354605 prot_G00645 [chloroplast] + 0.00334461 prot_G00899 [chloroplast] + 0.0105954 prot_G00948 [chloroplast] + 0.00747528 prot_G01087 [chloroplast] + 0.0170967 prot_G01637 [chloroplast] + 0.0115563 prot_G01681 [chloroplast] + 0.0033811 prot_G01701 [chloroplast] + 0.0266649 prot_G01748 [chloroplast] + 0.0144323 prot_P56761 [chloroplast] + 0.00342562 prot_P56779 [chloroplast] + 0.00150243 prot_P56781 [chloroplast] + 0.0025454 prot_P56782 [chloroplast] + 0.00239724 prot_P56790 [chloroplast] + 0.00163125 prot_P60129 [chloroplast] + 0.00139477 prot_P61839 [chloroplast] + 0.00161446 prot_P62095 [chloroplast] + 0.00152104 prot_P62100 [chloroplast] + 0.00138054 prot_P62109 [chloroplast] + 0.00172321 prot_P62113 [chloroplast] -> O2, oxygen [chloroplast] + 4 H+, proton [thylakoidLumen] + 2 Plastoquinol-9 [chloroplast]
   Genes: ATSah_0_CG10210 and ATSah_0_CG10340 and ATSah_0_CG10890 and ATSah_0_CG10980 and ATSah_0_1G15510 and ATSah_0_1G42560 and ATSah_0_1G60130 and ATSah_0_1G70900 and ATSah_0_2G15380 and ATSah_0_2G30860 and ATSah_0_3G30240 and ATSah_0_3G46130 and ATSah_0_4G14820 and AtCg00070 and AtCg00080 and AtCg00220 and AtCg00270 and AtCg00300 and AtCg00550 and AtCg00560 and AtCg00570 and AtCg00580 and AtCg00690 and AtCg00700
   KEGG R09503; MetaNetX MNXR112923

1188. photosystem II (PSII_h_EXP_879), EC 1.10.3.9
   2 H2O, water [chloroplast] + 4 H+, proton [chloroplast] + 4 Photon [chloroplast] + 2 Plastoquinone-9 [chloroplast] + 0.0101535 prot_G00236 [chloroplast] + 0.00851752 prot_G00247 [chloroplast] + 0.0043989 prot_G00294 [chloroplast] + 0.00585607 prot_G00357 [chloroplast] + 0.00411388 prot_G00602 [chloroplast] + 0.00354605 prot_G00645 [chloroplast] + 0.00334461 prot_G00899 [chloroplast] + 0.0105954 prot_G00948 [chloroplast] + 0.00747528 prot_G01087 [chloroplast] + 0.0033811 prot_G01591 [chloroplast] + 0.0115563 prot_G01681 [chloroplast] + 0.0170967 prot_G01712 [chloroplast] + 0.0266649 prot_G01748 [chloroplast] + 0.0144323 prot_P56761 [chloroplast] + 0.00342562 prot_P56779 [chloroplast] + 0.00150243 prot_P56781 [chloroplast] + 0.0025454 prot_P56782 [chloroplast] + 0.00239724 prot_P56790 [chloroplast] + 0.00163125 prot_P60129 [chloroplast] + 0.00139477 prot_P61839 [chloroplast] + 0.00161446 prot_P62095 [chloroplast] + 0.00152104 prot_P62100 [chloroplast] + 0.00138054 prot_P62109 [chloroplast] + 0.00172321 prot_P62113 [chloroplast] -> O2, oxygen [chloroplast] + 4 H+, proton [thylakoidLumen] + 2 Plastoquinol-9 [chloroplast]
   Genes: ATSah_0_CG10210 and ATSah_0_CG10340 and ATSah_0_CG10880 and ATSah_0_CG10990 and ATSah_0_1G15510 and ATSah_0_1G42560 and ATSah_0_1G60130 and ATSah_0_1G70900 and ATSah_0_2G15380 and ATSah_0_2G30860 and ATSah_0_3G30240 and ATSah_0_3G46130 and ATSah_0_4G14820 and AtCg00070 and AtCg00080 and AtCg00220 and AtCg00270 and AtCg00300 and AtCg00550 and AtCg00560 and AtCg00570 and AtCg00580 and AtCg00690 and AtCg00700
   KEGG R09503; MetaNetX MNXR112923

1189. photosystem II (PSII_h_EXP_88), EC 1.10.3.9
   2 H2O, water [chloroplast] + 4 H+, proton [chloroplast] + 4 Photon [chloroplast] + 2 Plastoquinone-9 [chloroplast] + 0.0101535 prot_G00236 [chloroplast] + 0.00851752 prot_G00247 [chloroplast] + 0.0043989 prot_G00294 [chloroplast] + 0.00585607 prot_G00357 [chloroplast] + 0.00411388 prot_G00602 [chloroplast] + 0.00354605 prot_G00645 [chloroplast] + 0.00334461 prot_G00899 [chloroplast] + 0.00721216 prot_G00996 [chloroplast] + 0.0106338 prot_G01424 [chloroplast] + 0.0033811 prot_G01591 [chloroplast] + 0.0118793 prot_G01693 [chloroplast] + 0.0170967 prot_G01712 [chloroplast] + 0.0266649 prot_G01748 [chloroplast] + 0.0144323 prot_P56761 [chloroplast] + 0.00342562 prot_P56779 [chloroplast] + 0.00150243 prot_P56781 [chloroplast] + 0.0025454 prot_P56782 [chloroplast] + 0.00239724 prot_P56790 [chloroplast] + 0.00163125 prot_P60129 [chloroplast] + 0.00139477 prot_P61839 [chloroplast] + 0.00161446 prot_P62095 [chloroplast] + 0.00152104 prot_P62100 [chloroplast] + 0.00138054 prot_P62109 [chloroplast] + 0.00172321 prot_P62113 [chloroplast] -> O2, oxygen [chloroplast] + 4 H+, proton [thylakoidLumen] + 2 Plastoquinol-9 [chloroplast]
   Genes: ATSah_0_CG10210 and ATSah_0_CG10880 and ATSah_0_CG10990 and ATSah_0_CG11420 and ATSah_0_1G15510 and ATSah_0_1G42560 and ATSah_0_1G60130 and ATSah_0_1G70900 and ATSah_0_2G15380 and ATSah_0_2G30860 and ATSah_0_3G30240 and ATSah_0_4G29200 and ATSah_0_5G64760 and AtCg00070 and AtCg00080 and AtCg00220 and AtCg00270 and AtCg00300 and AtCg00550 and AtCg00560 and AtCg00570 and AtCg00580 and AtCg00690 and AtCg00700
   KEGG R09503; MetaNetX MNXR112923

1190. photosystem II (PSII_h_EXP_880), EC 1.10.3.9
   2 H2O, water [chloroplast] + 4 H+, proton [chloroplast] + 4 Photon [chloroplast] + 2 Plastoquinone-9 [chloroplast] + 0.0101535 prot_G00236 [chloroplast] + 0.00851752 prot_G00247 [chloroplast] + 0.0043989 prot_G00294 [chloroplast] + 0.00585607 prot_G00357 [chloroplast] + 0.00411388 prot_G00602 [chloroplast] + 0.00354605 prot_G00645 [chloroplast] + 0.00334461 prot_G00899 [chloroplast] + 0.0105954 prot_G00948 [chloroplast] + 0.00747528 prot_G01087 [chloroplast] + 0.0266649 prot_G01579 [chloroplast] + 0.0118793 prot_G01662 [chloroplast] + 0.0033811 prot_G01701 [chloroplast] + 0.0170967 prot_G01712 [chloroplast] + 0.0144323 prot_P56761 [chloroplast] + 0.00342562 prot_P56779 [chloroplast] + 0.00150243 prot_P56781 [chloroplast] + 0.0025454 prot_P56782 [chloroplast] + 0.00239724 prot_P56790 [chloroplast] + 0.00163125 prot_P60129 [chloroplast] + 0.00139477 prot_P61839 [chloroplast] + 0.00161446 prot_P62095 [chloroplast] + 0.00152104 prot_P62100 [chloroplast] + 0.00138054 prot_P62109 [chloroplast] + 0.00172321 prot_P62113 [chloroplast] -> O2, oxygen [chloroplast] + 4 H+, proton [thylakoidLumen] + 2 Plastoquinol-9 [chloroplast]
   Genes: ATSah_0_CG10150 and ATSah_0_CG10480 and ATSah_0_CG10880 and ATSah_0_CG10890 and ATSah_0_1G15510 and ATSah_0_1G42560 and ATSah_0_1G60130 and ATSah_0_1G70900 and ATSah_0_2G15380 and ATSah_0_2G30860 and ATSah_0_3G30240 and ATSah_0_3G46130 and ATSah_0_4G14820 and AtCg00070 and AtCg00080 and AtCg00220 and AtCg00270 and AtCg00300 and AtCg00550 and AtCg00560 and AtCg00570 and AtCg00580 and AtCg00690 and AtCg00700
   KEGG R09503; MetaNetX MNXR112923

1191. photosystem II (PSII_h_EXP_881), EC 1.10.3.9
   2 H2O, water [chloroplast] + 4 H+, proton [chloroplast] + 4 Photon [chloroplast] + 2 Plastoquinone-9 [chloroplast] + 0.0101535 prot_G00236 [chloroplast] + 0.00851752 prot_G00247 [chloroplast] + 0.0043989 prot_G00294 [chloroplast] + 0.00585607 prot_G00357 [chloroplast] + 0.00411388 prot_G00602 [chloroplast] + 0.00354605 prot_G00645 [chloroplast] + 0.00334461 prot_G00899 [chloroplast] + 0.0105954 prot_G00948 [chloroplast] + 0.00747528 prot_G01087 [chloroplast] + 0.0266649 prot_G01579 [chloroplast] + 0.0170967 prot_G01637 [chloroplast] + 0.0033811 prot_G01701 [chloroplast] + 0.0118793 prot_G01704 [chloroplast] + 0.0144323 prot_P56761 [chloroplast] + 0.00342562 prot_P56779 [chloroplast] + 0.00150243 prot_P56781 [chloroplast] + 0.0025454 prot_P56782 [chloroplast] + 0.00239724 prot_P56790 [chloroplast] + 0.00163125 prot_P60129 [chloroplast] + 0.00139477 prot_P61839 [chloroplast] + 0.00161446 prot_P62095 [chloroplast] + 0.00152104 prot_P62100 [chloroplast] + 0.00138054 prot_P62109 [chloroplast] + 0.00172321 prot_P62113 [chloroplast] -> O2, oxygen [chloroplast] + 4 H+, proton [thylakoidLumen] + 2 Plastoquinol-9 [chloroplast]
   Genes: ATSah_0_CG10040 and ATSah_0_CG10480 and ATSah_0_CG10890 and ATSah_0_CG10980 and ATSah_0_1G15510 and ATSah_0_1G42560 and ATSah_0_1G60130 and ATSah_0_1G70900 and ATSah_0_2G15380 and ATSah_0_2G30860 and ATSah_0_3G30240 and ATSah_0_3G46130 and ATSah_0_4G14820 and AtCg00070 and AtCg00080 and AtCg00220 and AtCg00270 and AtCg00300 and AtCg00550 and AtCg00560 and AtCg00570 and AtCg00580 and AtCg00690 and AtCg00700
   KEGG R09503; MetaNetX MNXR112923

1192. photosystem II (PSII_h_EXP_882), EC 1.10.3.9
   2 H2O, water [chloroplast] + 4 H+, proton [chloroplast] + 4 Photon [chloroplast] + 2 Plastoquinone-9 [chloroplast] + 0.0101535 prot_G00236 [chloroplast] + 0.00851752 prot_G00247 [chloroplast] + 0.0043989 prot_G00294 [chloroplast] + 0.00585607 prot_G00357 [chloroplast] + 0.00411388 prot_G00602 [chloroplast] + 0.00354605 prot_G00645 [chloroplast] + 0.00334461 prot_G00899 [chloroplast] + 0.0105954 prot_G00948 [chloroplast] + 0.00747528 prot_G01087 [chloroplast] + 0.0266649 prot_G01579 [chloroplast] + 0.0033811 prot_G01591 [chloroplast] + 0.0118793 prot_G01704 [chloroplast] + 0.0170967 prot_G01712 [chloroplast] + 0.0144323 prot_P56761 [chloroplast] + 0.00342562 prot_P56779 [chloroplast] + 0.00150243 prot_P56781 [chloroplast] + 0.0025454 prot_P56782 [chloroplast] + 0.00239724 prot_P56790 [chloroplast] + 0.00163125 prot_P60129 [chloroplast] + 0.00139477 prot_P61839 [chloroplast] + 0.00161446 prot_P62095 [chloroplast] + 0.00152104 prot_P62100 [chloroplast] + 0.00138054 prot_P62109 [chloroplast] + 0.00172321 prot_P62113 [chloroplast] -> O2, oxygen [chloroplast] + 4 H+, proton [thylakoidLumen] + 2 Plastoquinol-9 [chloroplast]
   Genes: ATSah_0_CG10040 and ATSah_0_CG10480 and ATSah_0_CG10880 and ATSah_0_CG10990 and ATSah_0_1G15510 and ATSah_0_1G42560 and ATSah_0_1G60130 and ATSah_0_1G70900 and ATSah_0_2G15380 and ATSah_0_2G30860 and ATSah_0_3G30240 and ATSah_0_3G46130 and ATSah_0_4G14820 and AtCg00070 and AtCg00080 and AtCg00220 and AtCg00270 and AtCg00300 and AtCg00550 and AtCg00560 and AtCg00570 and AtCg00580 and AtCg00690 and AtCg00700
   KEGG R09503; MetaNetX MNXR112923

1193. photosystem II (PSII_h_EXP_883), EC 1.10.3.9
   2 H2O, water [chloroplast] + 4 H+, proton [chloroplast] + 4 Photon [chloroplast] + 2 Plastoquinone-9 [chloroplast] + 0.0101535 prot_G00236 [chloroplast] + 0.00851752 prot_G00247 [chloroplast] + 0.0043989 prot_G00294 [chloroplast] + 0.00585607 prot_G00357 [chloroplast] + 0.00411388 prot_G00602 [chloroplast] + 0.00354605 prot_G00645 [chloroplast] + 0.00334461 prot_G00899 [chloroplast] + 0.0105954 prot_G00948 [chloroplast] + 0.00747528 prot_G01087 [chloroplast] + 0.0266649 prot_G01623 [chloroplast] + 0.0033811 prot_G01701 [chloroplast] + 0.0118793 prot_G01704 [chloroplast] + 0.0170967 prot_G01712 [chloroplast] + 0.0144323 prot_P56761 [chloroplast] + 0.00342562 prot_P56779 [chloroplast] + 0.00150243 prot_P56781 [chloroplast] + 0.0025454 prot_P56782 [chloroplast] + 0.00239724 prot_P56790 [chloroplast] + 0.00163125 prot_P60129 [chloroplast] + 0.00139477 prot_P61839 [chloroplast] + 0.00161446 prot_P62095 [chloroplast] + 0.00152104 prot_P62100 [chloroplast] + 0.00138054 prot_P62109 [chloroplast] + 0.00172321 prot_P62113 [chloroplast] -> O2, oxygen [chloroplast] + 4 H+, proton [thylakoidLumen] + 2 Plastoquinol-9 [chloroplast]
   Genes: ATSah_0_CG10040 and ATSah_0_CG10560 and ATSah_0_CG10880 and ATSah_0_CG10890 and ATSah_0_1G15510 and ATSah_0_1G42560 and ATSah_0_1G60130 and ATSah_0_1G70900 and ATSah_0_2G15380 and ATSah_0_2G30860 and ATSah_0_3G30240 and ATSah_0_3G46130 and ATSah_0_4G14820 and AtCg00070 and AtCg00080 and AtCg00220 and AtCg00270 and AtCg00300 and AtCg00550 and AtCg00560 and AtCg00570 and AtCg00580 and AtCg00690 and AtCg00700
   KEGG R09503; MetaNetX MNXR112923